KBase model GCF_001020985.1: Phenylalanine, tyrosine and tryptophan biosynthesis
Organism: Corynebacterium mustelae
19 reactions and 19 genes.
The model file names no subsystems; reactions are grouped by the subsystem or pathway that their identifiers have in BiGG, VMH, KEGG or MetaCyc, so a group may be only a fragment of its pathway.

reaction | equation | compartment | EC | gene rule | PMID
L-arogenate:NADP+ oxidoreductase | NADP + Pretyrosine → NADPH + CO2 + L-Tyrosine | cytosol | 1.3.1.78, 1.3.1.79 | CMUST_RS00690 | -
ATP:shikimate 3-phosphotransferase | ATP + Shikimate ⇌ ADP + H+ + 3-phosphoshikimate | cytosol | 2.7.1.71 | CMUST_RS08420 | -
Phosphoenolpyruvate:3-phosphoshikimate 5-O-(1-carboxyvinyl)-transferase | Phosphoenolpyruvate + 3-phosphoshikimate ⇌ Phosphate + 5-O--1-Carboxyvinyl-3-phosphoshikimate | cytosol | 2.5.1.19 | CMUST_RS03845 | -
5-O-(1-Carboxyvinyl)-3-phosphoshikimate phosphate-lyase (chorismate-forming) | 5-O--1-Carboxyvinyl-3-phosphoshikimate → Phosphate + Chorismate | cytosol | 4.2.3.5 | CMUST_RS08425 | -
Chorismate pyruvate-lyase (amino-accepting) | L-Glutamine + Chorismate → Pyruvate + L-Glutamate + H+ + Anthranilate | cytosol | 4.1.3.27 | CMUST_RS15060 and CMUST_RS15065 | -
N-(5-Phospho-D-ribosyl)anthranilate:pyrophosphate phosphoribosyl-transferase | Anthranilate + PRPP → PPi + H+ + N-5-phosphoribosyl-anthranilate | cytosol | 2.4.2.18 | CMUST_RS15070 | -
N-(5-Phospho-beta-D-ribosyl)anthranilate ketol-isomerase | N-5-phosphoribosyl-anthranilate ⇌ 1-(2-carboxyphenylamino)-1-deoxyribulose 5-phosphate | cytosol | 5.3.1.24 | CMUST_RS15075 | -
1-(2-Carboxyphenylamino)-1-deoxy-D-ribulose-5-phosphate carboxy-lyase(cyclizing) | H+ + 1-(2-carboxyphenylamino)-1-deoxyribulose 5-phosphate → H2O + CO2 + Indoleglycerol phosphate | cytosol | 4.1.1.48 | CMUST_RS10130 and CMUST_RS15075 | -
(1S,2R)-1-C-(indol-3-yl)glycerol 3-phosphate D-glyceraldehyde-3-phosphate-lyase | Indoleglycerol phosphate ⇌ Glyceraldehyde3-phosphate + indol | cytosol | 4.1.2.8, 4.2.1.20 | CMUST_RS15085 and CMUST_RS15055 and CMUST_RS15080 | -
L-serine hydro-lyase (adding indole; L-tryptophan-forming) | L-Serine + indol → H2O + L-Tryptophan | cytosol | 4.2.1.122, 4.2.1.20 | CMUST_RS15080 and CMUST_RS15055 and CMUST_RS15085 | -
chorismate pyruvate-lyase (amino-accepting; anthranilate-forming) | NH3 + Chorismate → H2O + Pyruvate + H+ + Anthranilate | cytosol | 4.1.3.27 | CMUST_RS15060 and CMUST_RS15065 | -
Chorismate pyruvatemutase | Chorismate → Prephenate | cytosol | 5.4.99.5 | - | -
prephenate hydro-lyase (decarboxylating; phenylpyruvate-forming) | H+ + Prephenate → H2O + CO2 + Phenylpyruvate | cytosol | 4.2.1.51, 4.2.1.91 | CMUST_RS14205 | -
L-arogenate:2-oxoglutarate aminotransferase | Oxaloacetate + Pretyrosine ⇌ L-Aspartate + Prephenate | cytosol | 2.6.1.57, 2.6.1.78 | CMUST_RS00670 | -
Shikimate:NADP+ 3-oxidoreductase | NADP + Shikimate ⇌ NADPH + H+ + 3-Dehydroshikimate | cytosol | 1.1.1.25, 1.1.1.282 | CMUST_RS08435 or CMUST_RS06020 | -
Phosphoenolpyruvate:D-erythrose-4-phosphate C-(1-carboxyvinyl)transferase (phosphate hydrolysing, 2-carboxy-2-oxoethyl-forming) | H2O + Phosphoenolpyruvate + D-Erythrose4-phosphate → Phosphate + DAHP | cytosol | 2.5.1.54, 4.1.2.15 | CMUST_RS10745 | -
2-Dehydro-3-deoxy-D-arabino-heptonate 7-phosphate phosphate-lyase (cyclyzing) | DAHP → Phosphate + 5-Dehydroquinate | cytosol | 4.2.3.4 | CMUST_RS08415 | -
3-Dehydroquinate hydro-lyase | 5-Dehydroquinate → H2O + 3-Dehydroshikimate | cytosol | 4.2.1.10 | CMUST_RS08410 | -
L-arogenate:NAD+ oxidoreductase | NAD + Pretyrosine → NADH + CO2 + L-Tyrosine | cytosol | 1.3.1.43, 1.3.1.79 | CMUST_RS00690 | -

Genes: CMUST_RS15085, CMUST_RS15055, CMUST_RS15080, CMUST_RS00690, CMUST_RS08420, CMUST_RS08415, CMUST_RS15060, CMUST_RS15065, CMUST_RS08435, CMUST_RS06020, CMUST_RS14205, CMUST_RS08425, CMUST_RS00670, CMUST_RS15075, CMUST_RS15070, CMUST_RS03845, CMUST_RS08410, CMUST_RS10745, CMUST_RS10130